Pyrimidine metabolism in an organism or community that the file does not name
Subsystem of bin17.fa_assembly.RAST.mdl (vicru93/Community-scale-metabolic-modelling-in-AD), a genome-scale metabolic model of an organism or community that the file does not name. It holds 48 reactions and 60 genes.
The model file names no subsystems; reactions are grouped by the subsystem or pathway that their identifiers have in BiGG, VMH, KEGG or MetaCyc, so a group may be only a fragment of its pathway.

reaction | equation | compartment | EC | gene rule | PMID
rxn00364_c0: ATP:CMP phosphotransferase | ATP + CMP + H+ <=> ADP + CDP | cytosol | 2.7.4.14, 2.7.4.25 | bin17.fa_assembly.RAST.CDS.995_mRNA and bin17.fa_assembly.RAST.CDS.1561 and bin17.fa_assembly.RAST.CDS.995 and bin17.fa_assembly.RAST.CDS.1561_mRNA | -
rxn00409_c0: ATP:CDP phosphotransferase | ATP + CDP <=> ADP + CTP | cytosol | 2.7.4.6 | bin17.fa_assembly.RAST.CDS.1424 and bin17.fa_assembly.RAST.CDS.1424_mRNA | -
rxn00367_c0: CTP diphosphohydrolase (diphosphate-forming) | H2O + CTP => PPi + CMP + 2 H+ | cytosol | 3.6.1.-, 3.6.1.65, 3.6.1.8 | bin17.fa_assembly.RAST.CDS.1506 and bin17.fa_assembly.RAST.CDS.1506_mRNA | -
rxn00107_c0: ATP:2'-deoxy-5-hydroxymethylcytidine-5'-diphosphate phosphotransferase | ATP + 2'-Deoxy-5-hydroxymethylcytidine-5'-diphosphate => ADP + 2'-Deoxy-5-hydroxymethylcytidine-5'-triphosphate | cytosol | 2.7.4.6 | bin17.fa_assembly.RAST.CDS.1424 and bin17.fa_assembly.RAST.CDS.1424_mRNA | -
rxn01219_c0: ATP:dCMP phosphotransferase | ATP + H+ + dCMP <=> ADP + dCDP | cytosol | 2.7.4.14, 2.7.4.25 | bin17.fa_assembly.RAST.CDS.995_mRNA and bin17.fa_assembly.RAST.CDS.1561 and bin17.fa_assembly.RAST.CDS.995 and bin17.fa_assembly.RAST.CDS.1561_mRNA | -
rxn01673_c0: ATP:dCDP phosphotransferase | ATP + dCDP <=> ADP + dCTP | cytosol | 2.7.4.6 | bin17.fa_assembly.RAST.CDS.1424 and bin17.fa_assembly.RAST.CDS.1424_mRNA | -
rxn01705_c0: dCTP:cytidine 5'-phosphotransferase | dCTP + Cytidine <=> CMP + H+ + dCDP | cytosol | 2.7.1.48 | bin17.fa_assembly.RAST.CDS.967 and bin17.fa_assembly.RAST.CDS.967_mRNA | -
rxn01674_c0: dCTP:uridine 5'-phosphotransferase | Uridine + dCTP <=> H+ + UMP + dCDP | cytosol | 2.7.1.48 | bin17.fa_assembly.RAST.CDS.967 and bin17.fa_assembly.RAST.CDS.967_mRNA | -
rxn01129_c0: dATP:uridine 5'-phosphotransferase | dATP + Uridine <=> H+ + UMP + dADP | cytosol | 2.7.1.48 | bin17.fa_assembly.RAST.CDS.967 and bin17.fa_assembly.RAST.CDS.967_mRNA | -
rxn00708_c0: Uridine 5'-monophosphate phosphohydrolase | H2O + UMP => Phosphate + Uridine | cytosol | 3.1.3.5 | (bin17.fa_assembly.RAST.CDS.982_mRNA and bin17.fa_assembly.RAST.CDS.982) or (bin17.fa_assembly.RAST.CDS.409_mRNA and bin17.fa_assembly.RAST.CDS.409) or (bin17.fa_assembly.RAST.CDS.276_mRNA and bin17.fa_assembly.RAST.CDS.276) | -
rxn01516_c0: dTTP:uridine 5'-phosphotransferase | Uridine + TTP => H+ + UMP + dTDP | cytosol | 2.7.1.48 | bin17.fa_assembly.RAST.CDS.967 and bin17.fa_assembly.RAST.CDS.967_mRNA | -
rxn01370_c0: dGTP:uridine 5'-phosphotransferase | dGTP + Uridine <=> H+ + UMP + dGDP | cytosol | 2.7.1.48 | bin17.fa_assembly.RAST.CDS.967 and bin17.fa_assembly.RAST.CDS.967_mRNA | -
rxn00119_c0: ATP:UMP phosphotransferase | ATP + H+ + UMP <=> ADP + UDP | cytosol | 2.7.4.14, 2.7.4.22, 2.7.4.4 | bin17.fa_assembly.RAST.CDS.1665 | -
rxn01679_c0: dUTP:uridine 5'-phosphotransferase | Uridine + dUTP <=> H+ + UMP + dUDP | cytosol | 2.7.1.48 | bin17.fa_assembly.RAST.CDS.967 and bin17.fa_assembly.RAST.CDS.967_mRNA | -
rxn01706_c0: dUTP:cytidine 5'-phosphotransferase | dUTP + Cytidine <=> CMP + H+ + dUDP | cytosol | 2.7.1.48 | bin17.fa_assembly.RAST.CDS.967 and bin17.fa_assembly.RAST.CDS.967_mRNA | -
rxn01678_c0: ATP:dUDP phosphotransferase | ATP + dUDP <=> ADP + dUTP | cytosol | 2.7.4.6 | bin17.fa_assembly.RAST.CDS.1424 and bin17.fa_assembly.RAST.CDS.1424_mRNA | -
rxn01510_c0: dGTP:cytidine 5'-phosphotransferase | dGTP + Cytidine <=> CMP + H+ + dGDP | cytosol | 2.7.1.48 | bin17.fa_assembly.RAST.CDS.967 and bin17.fa_assembly.RAST.CDS.967_mRNA | -
rxn01512_c0: ATP:dTDP phosphotransferase | ATP + dTDP <=> ADP + TTP | cytosol | 2.7.4.6 | bin17.fa_assembly.RAST.CDS.1424 and bin17.fa_assembly.RAST.CDS.1424_mRNA | -
rxn01515_c0: dTTP:cytidine 5'-phosphotransferase | TTP + Cytidine => CMP + H+ + dTDP | cytosol | 2.7.1.48 | bin17.fa_assembly.RAST.CDS.967 and bin17.fa_assembly.RAST.CDS.967_mRNA | -
rxn00712_c0: UTP:uridine 5'-phosphotransferase | UTP + Uridine => UDP + H+ + UMP | cytosol | 2.7.1.48 | bin17.fa_assembly.RAST.CDS.967 and bin17.fa_assembly.RAST.CDS.967_mRNA | -
rxn01128_c0: dATP:cytidine 5'-phosphotransferase | dATP + Cytidine <=> CMP + H+ + dADP | cytosol | 2.7.1.48 | bin17.fa_assembly.RAST.CDS.967 and bin17.fa_assembly.RAST.CDS.967_mRNA | -
rxn01218_c0: 2'-Deoxycytidine 5'-monophosphate phosphohydrolase | H2O + dCMP => Phosphate + Deoxycytidine | cytosol | 3.1.3.-, 3.1.3.5 | (bin17.fa_assembly.RAST.CDS.982_mRNA and bin17.fa_assembly.RAST.CDS.982) or (bin17.fa_assembly.RAST.CDS.409_mRNA and bin17.fa_assembly.RAST.CDS.409) or (bin17.fa_assembly.RAST.CDS.276_mRNA and bin17.fa_assembly.RAST.CDS.276) | -
rxn01800_c0: Deoxycytidine aminohydrolase | H2O + H+ + Deoxycytidine => NH3 + Deoxyuridine | cytosol | 3.5.4.5, 3.5.4.14 | bin17.fa_assembly.RAST.CDS.1156 and bin17.fa_assembly.RAST.CDS.1156_mRNA | -
rxn01518_c0: ATP:deoxyuridine 5'-phosphotransferase | ATP + Deoxyuridine => ADP + H+ + dUMP | cytosol | 2.7.1.21 | bin17.fa_assembly.RAST.CDS.205 and bin17.fa_assembly.RAST.CDS.205_mRNA | -
rxn01521_c0: 2'-Deoxyuridine 5'-monophosphate phosphohydrolase | H2O + dUMP => Phosphate + Deoxyuridine | cytosol | 3.1.3.5 | (bin17.fa_assembly.RAST.CDS.982_mRNA and bin17.fa_assembly.RAST.CDS.982) or (bin17.fa_assembly.RAST.CDS.409_mRNA and bin17.fa_assembly.RAST.CDS.409) or (bin17.fa_assembly.RAST.CDS.276_mRNA and bin17.fa_assembly.RAST.CDS.276) | -
rxn01799_c0: deoxyuridine:orthophosphate 2-deoxy-D-ribosyltransferase | Phosphate + Deoxyuridine <=> Uracil + deoxyribose-1-phosphate | cytosol | 2.4.2.3, 2.4.2.4, 2.4.2.23, 2.4.2.1 | bin17.fa_assembly.RAST.CDS.180_mRNA and bin17.fa_assembly.RAST.CDS.593_mRNA and bin17.fa_assembly.RAST.CDS.593 and bin17.fa_assembly.RAST.CDS.180 | -
rxn00711_c0: UMP:diphosphate phospho-alpha-D-ribosyltransferase | Uracil + PRPP => PPi + H+ + UMP | cytosol | 2.4.2.9 | bin17.fa_assembly.RAST.CDS.597 and bin17.fa_assembly.RAST.CDS.597_mRNA | -
rxn01520_c0: 5,10-Methylenetetrahydrofolate:dUMP C-methyltransferase | 5-10-Methylenetetrahydrofolate + dUMP => dTMP + Dihydrofolate | cytosol | 2.1.1.45 | bin17.fa_assembly.RAST.CDS.375 and bin17.fa_assembly.RAST.CDS.375_mRNA | -
rxn01145_c0: Thymidylate 5'-phosphohydrolase | H2O + dTMP => Phosphate + Thymidine | cytosol | 3.1.3.35, 3.1.3.5 | (bin17.fa_assembly.RAST.CDS.982_mRNA and bin17.fa_assembly.RAST.CDS.982) or (bin17.fa_assembly.RAST.CDS.409_mRNA and bin17.fa_assembly.RAST.CDS.409) or (bin17.fa_assembly.RAST.CDS.276_mRNA and bin17.fa_assembly.RAST.CDS.276) | -
rxn01143_c0: ATP:thymidine 5'-phosphotransferase | ATP + Thymidine => ADP + H+ + dTMP | cytosol | 2.7.1.21 | bin17.fa_assembly.RAST.CDS.205 and bin17.fa_assembly.RAST.CDS.205_mRNA | -
rxn01513_c0: ATP:dTMP phosphotransferase | ATP + H+ + dTMP => ADP + dTDP | cytosol | 2.7.4.12, 2.7.4.9, 2.7.4.13 | - | -
rxn01217_c0: dCMP aminohydrolase | H2O + H+ + dCMP => NH3 + dUMP | cytosol | 3.5.4.12 | bin17.fa_assembly.RAST.CDS.2043 and bin17.fa_assembly.RAST.CDS.2043_mRNA | -
rxn01465_c0: (S)-Dihydroorotate amidohydrolase | H2O + S-Dihydroorotate <=> H+ + N-Carbamoyl-L-aspartate | cytosol | 3.5.2.3 | bin17.fa_assembly.RAST.CDS.1206 and bin17.fa_assembly.RAST.CDS.1206_mRNA | -
rxn00363_c0: Cytidine-5'-monophosphate phosphohydrolase | H2O + CMP => Phosphate + Cytidine | cytosol | 3.1.3.91, 3.1.3.5 | (bin17.fa_assembly.RAST.CDS.982_mRNA and bin17.fa_assembly.RAST.CDS.982) or (bin17.fa_assembly.RAST.CDS.409_mRNA and bin17.fa_assembly.RAST.CDS.409) or (bin17.fa_assembly.RAST.CDS.276_mRNA and bin17.fa_assembly.RAST.CDS.276) | -
rxn01368_c0: Cytidine aminohydrolase | H2O + H+ + Cytidine => NH3 + Uridine | cytosol | 3.5.4.5 | bin17.fa_assembly.RAST.CDS.1156 and bin17.fa_assembly.RAST.CDS.1156_mRNA | -
rxn00414_c0: hydrogen-carbonate:L-glutamine amido-ligase (ADP-forming, carbamate-phosphorylating) | H2O + 2 ATP + L-Glutamine + H2CO3 => 2 ADP + Phosphate + L-Glutamate + 2 H+ + Carbamoylphosphate | cytosol | 6.3.5.5 | bin17.fa_assembly.RAST.CDS.282_mRNA and bin17.fa_assembly.RAST.CDS.162_mRNA and bin17.fa_assembly.RAST.CDS.391_mRNA and bin17.fa_assembly.RAST.CDS.959 and bin17.fa_assembly.RAST.CDS.162 and bin17.fa_assembly.RAST.CDS.282 and bin17.fa_assembly.RAST.CDS.391 and bin17.fa_assembly.RAST.CDS.959_mRNA | -
rxn01018_c0: Carbamoyl-phosphate:L-aspartate carbamoyltransferase | L-Aspartate + Carbamoylphosphate => Phosphate + H+ + N-Carbamoyl-L-aspartate | cytosol | 2.1.3.2 | (bin17.fa_assembly.RAST.CDS.1977_mRNA and bin17.fa_assembly.RAST.CDS.1977) or (bin17.fa_assembly.RAST.CDS.1978 and bin17.fa_assembly.RAST.CDS.1978_mRNA) | -
rxn01361_c0: (S)-dihydroorotate:NAD+ oxidoreductase | NAD + S-Dihydroorotate <=> NADH + H+ + Orotate | cytosol | 1.3.1.14, 1.3.3.2 | (bin17.fa_assembly.RAST.CDS.554 and bin17.fa_assembly.RAST.CDS.554_mRNA) or (bin17.fa_assembly.RAST.CDS.553_mRNA and bin17.fa_assembly.RAST.CDS.553) | -
rxn01362_c0: Orotidine-5'-phosphate:diphosphate phospho-alpha-D-ribosyl-transferase | PRPP + Orotate => PPi + H+ + Orotidylic acid | cytosol | 2.4.2.10 | bin17.fa_assembly.RAST.CDS.1847_mRNA and bin17.fa_assembly.RAST.CDS.1847 | -
rxn00710_c0: orotidine-5'-phosphate carboxy-lyase (UMP-forming) | H+ + Orotidylic acid => CO2 + UMP | cytosol | 4.1.1.23 | bin17.fa_assembly.RAST.CDS.1787 and bin17.fa_assembly.RAST.CDS.1787_mRNA | -
rxn01626_c0: 5,6-Dihydrouracil amidohydrolase | H2O + Hydrouracil => H+ + 3-Ureidopropanoate | cytosol | 3.5.2.2 | bin17.fa_assembly.RAST.CDS.653 and bin17.fa_assembly.RAST.CDS.653_mRNA | -
rxn02190_c0: 5,6-Dihydrothymine amidohydrolase | H2O + Dihydrothymine => H+ + 3-Ureidoisobutyrate | cytosol | 3.5.2.2 | bin17.fa_assembly.RAST.CDS.653 and bin17.fa_assembly.RAST.CDS.653_mRNA | -
rxn05289_c0: NADPH:oxidized-thioredoxin oxidoreductase | NADP + trdrd => NADPH + H+ + trdox | cytosol | 1.6.4.5, 1.8.1.9 | bin17.fa_assembly.RAST.CDS.1645 and bin17.fa_assembly.RAST.CDS.1645_mRNA | -
rxn00117_c0: ATP:UDP phosphotransferase | ATP + UDP <=> ADP + UTP | cytosol | 2.7.4.6 | bin17.fa_assembly.RAST.CDS.1424 and bin17.fa_assembly.RAST.CDS.1424_mRNA | -
rxn00463_c0: Uridine triphosphate pyrophosphohydrolase | H2O + UTP => PPi + 2 H+ + UMP | cytosol | 3.6.1.19, 3.6.1.8 | bin17.fa_assembly.RAST.CDS.1506 and bin17.fa_assembly.RAST.CDS.1506_mRNA | -
rxn00412_c0: UTP:L-glutamine amido-ligase (ADP-forming) | H2O + ATP + L-Glutamine + UTP => ADP + Phosphate + L-Glutamate + CTP + 2 H+ | cytosol | 6.3.4.2 | bin17.fa_assembly.RAST.CDS.2180 and bin17.fa_assembly.RAST.CDS.2180_mRNA | -
rxn00410_c0: UTP:ammonia ligase(ADP-forming) | ATP + NH3 + UTP => ADP + Phosphate + CTP + 2 H+ | cytosol | 6.3.4.2 | bin17.fa_assembly.RAST.CDS.2180 and bin17.fa_assembly.RAST.CDS.2180_mRNA | -
rxn16149_c0: 3-hydroxypropionate:NADP+ oxidoreductase | NADP + Hydracrylic acid <=> NADPH + H+ + 3-Oxopropanoate | cytosol | 1.1.1.-, 1.1.1.298 | bin17.fa_assembly.RAST.CDS.2123 | -